output_orthofinder_from_ec042 (PaulineGHG/aucomana): starch biosynthesis
Organism: an organism or community that the file does not name
6 reactions and 5 genes.

1. glucose-1-phosphate adenylyltransferase (GLUC1PADENYLTRANS-RXN)
   H+ + ATP + α-D-glucopyranose 1-phosphate -> ADP-α-D-glucose + diphosphate  (cytosol)
   Genes: EcHS_A3630

2. glycogen synthase (GLYCOGENSYN-RXN)
   ADP-α-D-glucose + a (1→4)-α-D-glucan <-> ADP + a (1→4)-α-D-glucan  (cytosol)
   Genes: EcHS_A3629

3. 1,4-alpha-glucan branching enzyme (RXN-14371)
   a (1→4)-α-D-glucan -> a (1,6)-α-D-glucosyl-(1,4)-α-glucan  (cytosol)
   Genes: EcHS_A3632

4. phosphoglucomutase (PHOSPHOGLUCMUT-RXN)
   α-D-glucopyranose 1-phosphate <-> D-glucopyranose 6-phosphate  (cytosol)
   Genes: EcHS_A0735

5. glucose-6-phosphate isomerase (PGLUCISOM-RXN)
   D-glucopyranose 6-phosphate <-> β-D-fructofuranose 6-phosphate  (cytosol)
   Genes: EcHS_A4264

6. 1,4-alpha-glucan branching enzyme (RXN-14372)
   α-amylose -> amylopectin  (cytosol)
   Genes: EcHS_A3632

Genes: EcHS_A3630, EcHS_A3629, EcHS_A4264, EcHS_A0735, EcHS_A3632